Pentose phosphate pathway in Lactiplantibacillus plantarum
Subsystem of Lactobacillus plantarum strain ER (Tjmoutinho/Lactobacillus), a genome-scale metabolic model of Lactiplantibacillus plantarum. It holds 14 reactions and 22 genes.
The model file names no subsystems; reactions are grouped by the subsystem or pathway that their identifiers have in BiGG, VMH, KEGG or MetaCyc, so a group may be only a fragment of its pathway.

- ATP + D-Ribose <-> ADP + H+ + ribose-5-phosphate in the cytosol. ATP:D-ribose 5-phosphotransferase (EC 2.7.1.15), encoded by 1590_._199_._peg_._2391 or 1590_._199_._peg_._723.
- ATP + ribose-5-phosphate <-> AMP + H+ + PRPP in the cytosol. ATP:D-ribose-5-phosphate diphosphotransferase (EC 2.7.6.1), encoded by 1590_._199_._peg_._2066 or 1590_._199_._peg_._64.
- Glyceraldehyde3-phosphate + Sedoheptulose7-phosphate <-> ribose-5-phosphate + D-Xylulose5-phosphate in the cytosol. Sedoheptulose-7-phosphate:D-glyceraldehyde-3-phosphate glycolaldehyde transferase (EC 2.2.1.1), encoded by 1590_._199_._peg_._1165 or 1590_._199_._peg_._831.
- Ribose 1-phosphate <-> ribose-5-phosphate in the cytosol. D-Ribose 1,5-phosphomutase (EC 5.4.2.2, 5.4.2.7), encoded by 1590_._199_._peg_._645 or 1590_._199_._peg_._673.
- D-Ribulose5-phosphate <-> D-Xylulose5-phosphate in the cytosol. D-Ribulose-5-phosphate 3-epimerase (EC 5.1.3.1), encoded by 1590_._199_._peg_._3366 or 1590_._199_._peg_._177.
- Phosphate + D-Xylulose5-phosphate -> H2O + Glyceraldehyde3-phosphate + Acetylphosphate in the cytosol. D-Xylulose 5-phosphate D-glyceraldehyde-3-phosphate-lyase (adding phosphate; acetyl-phosphate-forming) (EC 4.1.2.22, 4.1.2.9), encoded by 1590_._199_._peg_._2572 or 1590_._199_._peg_._819.
- 2-Keto-3-deoxy-6-phosphogluconate <-> Pyruvate + Glyceraldehyde3-phosphate in the cytosol. 2-dehydro-3-deoxy-D-gluconate-6-phosphate D-glyceraldehyde-3-phosphate-lyase (EC 4.1.2.-, 4.1.2.14), encoded by 1590_._199_._peg_._2501 and 1590_._199_._peg_._2501.
- Glyceraldehyde3-phosphate + Sedoheptulose7-phosphate <-> D-fructose-6-phosphate + D-Erythrose4-phosphate in the cytosol. sedoheptulose-7-phosphate:D-glyceraldehyde-3-phosphate glyceronetransferase (EC 2.2.1.2), encoded by 1590_._199_._peg_._2839 or 1590_._199_._peg_._830.
- ATP + 2-keto-3-deoxygluconate <-> ADP + H+ + 2-Keto-3-deoxy-6-phosphogluconate in the cytosol. ATP:2-dehydro-3-deoxy-D-gluconate 6-phosphotransferase (EC 2.7.1.178, 2.7.1.45), encoded by 1590_._199_._peg_._600.
- ADP + H+ + deoxyribose-5-phosphate <-> ATP + Thyminose in the cytosol. Deoxyribokinase (EC 2.7.1.15), encoded by 1590_._199_._peg_._2391 or 1590_._199_._peg_._723.
- ATP + GLCN <-> ADP + H+ + 6-Phospho-D-gluconate in the cytosol. ATP:D-Gluconate 6-phosphotransferase (EC 2.7.1.12), encoded by (1590_._199_._peg_._239 or 1590_._199_._peg_._240) or (1590_._199_._peg_._239 or 1590_._199_._peg_._240).
- NADP + 6-Phospho-D-gluconate -> NADPH + CO2 + D-Ribulose5-phosphate in the cytosol. 6-Phospho-D-gluconate:NADP+ 2-oxidoreductase (decarboxylating) (EC 1.1.1.351, 1.1.1.44), encoded by 1590_._199_._peg_._241 or 1590_._199_._peg_._3438.
- NADP + beta-D-Glucose 6-phosphate <-> NADPH + H+ + 6-phospho-D-glucono-1-5-lactone in the cytosol. beta-D-Glucose-6-phosphate:NADP+ 1-oxoreductase (EC 1.1.1.49), encoded by 1590_._199_._peg_._2591.
- H2O + 6-phospho-D-glucono-1-5-lactone -> H+ + 6-Phospho-D-gluconate in the cytosol. 6-Phospho-D-glucono-1,5-lactone lactonohydrolase (EC 3.1.1.31), encoded by 1590_._199_._peg_._2108.